Metabolic pathways - Aptenodytes forsteri (emperor penguin) (part 10 of 12)
KEGG pathway afor01100
Organism: Aptenodytes forsteri (emperor penguin) (Eukaryotes > Animals > Birds > other Neoaves)
Projected from a reference pathway through KEGG orthologs, so not all of it need apply to this organism.
Only part of this genome's gene assignments is listed here.

Further reactions:
- L-Metanephrine <=> 3-Methoxy-4-hydroxyphenylglycolaldehyde. L-Metanephrine + H2O + Oxygen <=> 3-Methoxy-4-hydroxyphenylglycolaldehyde + Hydrogen peroxide + Methylamine (R04894, EC 1.4.3.4). Catalysed by monoamine oxidase: 103902031, MAOB.
- 3-Methoxy-4-hydroxyphenylglycolaldehyde <=> 3-Methoxy-4-hydroxymandelate. 3-Methoxy-4-hydroxyphenylglycolaldehyde + NAD+ + H2O <=> 3-Methoxy-4-hydroxymandelate + NADH + H+ (R04891, EC 1.2.1.5). Catalysed by aldehyde dehydrogenase (NAD(P)+): 103907362, 103907373.
- 3-Methoxy-4-hydroxyphenylglycolaldehyde <=> 3-Methoxy-4-hydroxymandelate. 3-Methoxy-4-hydroxyphenylglycolaldehyde + NADP+ + H2O <=> 3-Methoxy-4-hydroxymandelate + NADPH + H+ (R04892, EC 1.2.1.5). Catalysed by aldehyde dehydrogenase (NAD(P)+): 103907362, 103907373.
- 3,4-Dihydroxymandelaldehyde <=> 3,4-Dihydroxyphenylethyleneglycol. 3,4-Dihydroxyphenylethyleneglycol + NAD+ <=> 3,4-Dihydroxymandelaldehyde + NADH + H+ (R04880, EC 1.1.1.1). Catalysed by S-(hydroxymethyl)glutathione dehydrogenase / alcohol dehydrogenase: 103894207; alcohol dehydrogenase 1/7: 103894208, 103894209.
- 3,4-Dihydroxyphenylethyleneglycol <=> 3-Methoxy-4-hydroxyphenylethyleneglycol. S-Adenosyl-L-methionine + 3,4-Dihydroxyphenylethyleneglycol <=> S-Adenosyl-L-homocysteine + 3-Methoxy-4-hydroxyphenylethyleneglycol (R04881, EC 2.1.1.6). Catalysed by catechol O-methyltransferase: COMT.
- 3,4-Dihydroxymandelaldehyde <=> 3,4-Dihydroxymandelate. 3,4-Dihydroxymandelaldehyde + NAD+ + H2O <=> 3,4-Dihydroxymandelate + NADH + H+ (R04882, EC 1.2.1.5). Catalysed by aldehyde dehydrogenase (NAD(P)+): 103907362, 103907373.
- 3,4-Dihydroxymandelate <=> 3-Methoxy-4-hydroxymandelate. S-Adenosyl-L-methionine + 3,4-Dihydroxymandelate <=> S-Adenosyl-L-homocysteine + 3-Methoxy-4-hydroxymandelate (R04887, EC 2.1.1.6). Catalysed by catechol O-methyltransferase: COMT.
- 3,4-Dihydroxymandelaldehyde <=> 3,4-Dihydroxymandelate. 3,4-Dihydroxymandelaldehyde + NADP+ + H2O <=> 3,4-Dihydroxymandelate + NADPH + H+ (R04883, EC 1.2.1.5). Catalysed by aldehyde dehydrogenase (NAD(P)+): 103907362, 103907373.
- L-Noradrenaline <=> L-Normetanephrine. S-Adenosyl-L-methionine + L-Noradrenaline <=> S-Adenosyl-L-homocysteine + L-Normetanephrine (R02534, EC 2.1.1.6). Catalysed by catechol O-methyltransferase: COMT.
- L-Normetanephrine <=> 3-Methoxy-4-hydroxyphenylglycolaldehyde. L-Normetanephrine + H2O + Oxygen <=> 3-Methoxy-4-hydroxyphenylglycolaldehyde + Ammonia + Hydrogen peroxide (R04893, EC 1.4.3.4). Catalysed by monoamine oxidase: 103902031, MAOB.
- L-Glutamate 5-semialdehyde <=> L-Glutamate. L-Glutamate 5-semialdehyde + NAD+ + H2O <=> L-Glutamate + NADH + H+ (R00245, EC 1.2.1.88). Catalysed by 1-pyrroline-5-carboxylate dehydrogenase: ALDH4A1.
- 3'-Phosphoadenylyl sulfate <=> Adenylyl sulfate. 3'-Phosphoadenylyl sulfate + H2O <=> Adenylyl sulfate + Orthophosphate (R00508, EC 3.1.3.7). Catalysed by 3'(2'), 5'-bisphosphate nucleotidase: BPNT1 (103896920); Golgi-resident PAP phosphatase: BPNT2 (103907225).
- D-Galactose <=> Galactitol. D-Galactose + NADH + H+ <=> Galactitol + NAD+ (R01093, EC 1.1.1.21). Catalysed by aldehyde reductase: 103898658, 103898661, 103898728.
- D-Galactose <=> Galactitol. D-Galactose + NADPH + H+ <=> Galactitol + NADP+ (R01095, EC 1.1.1.21). Catalysed by aldehyde reductase: 103898658, 103898661, 103898728.
- UDP-alpha-D-galactose <=> Lactose. UDP-alpha-D-galactose + D-Glucose <=> UDP + Lactose (R00503, EC 2.4.1.22). Catalysed by beta-1,4-galactosyltransferase 1: B4GALT1; beta-1,4-galactosyltransferase 2: B4GALT2.
- Lactose <=> alpha-D-Glucose + D-Galactose. Lactose + H2O <=> alpha-D-Glucose + D-Galactose (R01678, EC 3.2.1.108, 3.2.1.23). Catalysed by lactase-phlorizin hydrolase: LCT (103899524); beta-galactosidase: GLB1.
- Raffinose <=> Sucrose. Raffinose + H2O <=> D-Galactose + Sucrose (R01103, EC 3.2.1.22). Catalysed by alpha-galactosidase: GLA (103904782).
- Melibiose <=> D-Glucose. Melibiose + H2O <=> D-Galactose + D-Glucose (R01101, EC 3.2.1.22). Catalysed by alpha-galactosidase: GLA.
- D-Gal alpha 1->6D-Gal alpha 1->6D-Glucose <=> D-Galactose. D-Gal alpha 1->6D-Gal alpha 1->6D-Glucose + H2O <=> D-Galactose + Melibiose (R05549, EC 3.2.1.22). Catalysed by alpha-galactosidase: GLA.
- Raffinose <=> Stachyose. Stachyose + H2O <=> Raffinose + D-Galactose (R03634, EC 3.2.1.22). Catalysed by alpha-galactosidase: GLA.
- 1-Alkyl-2-acylglycerol <=> 1-Alkyl-2-acylglycerophosphoethanolamine. CDP-ethanolamine + 1-Alkyl-2-acylglycerol <=> CMP + 1-Alkyl-2-acylglycerophosphoethanolamine (R06364, EC 2.7.8.1). Catalysed by ethanolaminephosphotransferase: SELENOI, 103904206; choline/ethanolamine phosphotransferase: CEPT1.
- sn-Glycerol 3-phosphate <=> Glycerone phosphate. sn-Glycerol 3-phosphate + NAD+ <=> Glycerone phosphate + NADH + H+ (R00842, EC 1.1.1.8). Catalysed by glycerol-3-phosphate dehydrogenase (NAD+): GPD1 (103894920), GPD1L (103906670), 103908593.
- sn-Glycerol 3-phosphate <=> Glycerol. ATP + Glycerol <=> ADP + sn-Glycerol 3-phosphate (R00847, EC 2.7.1.30). Catalysed by glycerol kinase: GK (103902119).
- sn-Glycerol 3-phosphate <=> Glycerone phosphate. sn-Glycerol 3-phosphate + FAD <=> Glycerone phosphate + FADH2 (R00848, EC 1.1.5.3). Catalysed by glycerol-3-phosphate dehydrogenase: GPD2 (103893867).
- Acylglycerone phosphate <=> O-Alkylglycerone phosphate. Acylglycerone phosphate + Long-chain alcohol <=> O-Alkylglycerone phosphate + Long-chain acid anion (R04311, EC 2.5.1.26). Catalysed by alkyldihydroxyacetonephosphate synthase: AGPS (103898354).
- 1-Alkyl-2-acetyl-sn-glycerol <=> 2-Acetyl-1-alkyl-sn-glycero-3-phosphocholine. CDP-choline + 1-Alkyl-2-acetyl-sn-glycerol <=> CMP + 2-Acetyl-1-alkyl-sn-glycero-3-phosphocholine (R04321, EC 2.7.8.2). Catalysed by diacylglycerol cholinephosphotransferase: CHPT1; choline/ethanolamine phosphotransferase: CEPT1.
- 2-Acetyl-1-alkyl-sn-glycero-3-phosphocholine <=> 1-Organyl-2-lyso-sn-glycero-3-phosphocholine. Acetyl-CoA + 1-Organyl-2-lyso-sn-glycero-3-phosphocholine <=> CoA + 2-Acetyl-1-alkyl-sn-glycero-3-phosphocholine (R03437, EC 2.3.1.67). Catalysed by lysophosphatidylcholine acyltransferase / lyso-PAF acetyltransferase: LPCAT2 (103896870), LPCAT1 (103899696).
- 1-Organyl-2-lyso-sn-glycero-3-phosphocholine <=> 1-Radyl-2-acyl-sn-glycero-3-phosphocholine. Acyl-CoA + 1-Organyl-2-lyso-sn-glycero-3-phosphocholine <=> CoA + 1-Radyl-2-acyl-sn-glycero-3-phosphocholine (R03438, EC 2.3.1.23). Catalysed by lysophosphatidylcholine acyltransferase / lyso-PAF acetyltransferase: LPCAT2, LPCAT1.
- 1-Organyl-2-lyso-sn-glycero-3-phosphocholine <=> 1-Radyl-2-acyl-sn-glycero-3-phosphocholine. 1-Radyl-2-acyl-sn-glycero-3-phosphocholine + H2O <=> 1-Organyl-2-lyso-sn-glycero-3-phosphocholine + Carboxylate (R07387, EC 3.1.1.4). Catalysed by secretory phospholipase A2: PLA2G12A, PLA2G12B, 103900920, PLA2G1B, 103907419, 103907422, 103907483, 103907543; phospholipase B1, membrane-associated: PLB1; cytosolic phospholipase A2: PLA2G4A, 103897513, 103897514, PLA2G4E, 103897516, PLA2G4F, 103897561, 103897563, 103897564, 103897565; calcium-independent phospholipase A2: PLA2G6.
- 2-Acetyl-1-alkyl-sn-glycero-3-phosphocholine <=> 1-Organyl-2-lyso-sn-glycero-3-phosphocholine. 2-Acetyl-1-alkyl-sn-glycero-3-phosphocholine + H2O <=> 1-Organyl-2-lyso-sn-glycero-3-phosphocholine + Acetate (R04452, EC 3.1.1.47). Catalysed by platelet-activating factor acetylhydrolase: PAFAH2 (103896368), PLA2G7 (103906917); platelet-activating factor acetylhydrolase IB subunit alpha: PAFAH1B1 (103898068); platelet-activating factor acetylhydrolase IB subunit beta/gamma: PAFAH1B2 (103894184).
- 1,2-Diacyl-sn-glycerol <=> Phosphatidate. ATP + 1,2-Diacyl-sn-glycerol <=> ADP + Phosphatidate (R02240, EC 2.7.1.107). Catalysed by diacylglycerol kinase (ATP): DGKH (103895907), DGKZ (103897490), DGKB (103900373), 103903089, DGKD (103903156), 103903412, DGKQ (103903791), DGKE (103905882), DGKI (103906437).
- N-Acetyl-D-glucosamine 6-phosphate <=> D-Glucosamine 6-phosphate. N-Acetyl-D-glucosamine 6-phosphate + H2O <=> D-Glucosamine 6-phosphate + Acetate (R02059, EC 3.5.1.25). Catalysed by N-acetylglucosamine-6-phosphate deacetylase: AMDHD2 (103897982).
- cis-4-Hydroxy-D-proline <=> 1-Pyrroline-4-hydroxy-2-carboxylate. cis-4-Hydroxy-D-proline + Oxygen <=> 1-Pyrroline-4-hydroxy-2-carboxylate + Hydrogen peroxide (R04221, EC 1.4.3.3). Catalysed by D-amino-acid oxidase: DAO.
- 3-(Methylthio)propanoate <=> 1,2-Dihydroxy-5-(methylthio)pent-1-en-3-one. 1,2-Dihydroxy-5-(methylthio)pent-1-en-3-one + Oxygen <=> 3-(Methylthio)propanoate + Formate + CO (R07363, EC 1.13.11.53). Catalysed by 1,2-dihydroxy-3-keto-5-methylthiopentene dioxygenase: ADI1.
- Ethylene oxide <=> Ethylene glycol. Ethylene oxide + H2O <=> Ethylene glycol (R05842, EC 3.3.2.10). Catalysed by soluble epoxide hydrolase / lipid-phosphate phosphatase: EPHX2 (103895525).
- Phytic acid <=> 1-Diphosinositol pentakisphosphate. ATP + Phytic acid <=> ADP + 1-Diphosinositol pentakisphosphate (R05799, EC 2.7.4.24). Catalysed by inositol-hexakisphosphate/diphosphoinositol-pentakisphosphate 1-kinase: PPIP5K1 (103899822), PPIP5K2 (103903059).
- 1-Diphosinositol pentakisphosphate <=> 1D-myo-Inositol 1,5-bis(diphosphate) 2,3,4,6-tetrakisphosphate. ATP + 1-Diphosinositol pentakisphosphate <=> ADP + 1D-myo-Inositol 1,5-bis(diphosphate) 2,3,4,6-tetrakisphosphate (R10548, EC 2.7.4.21). Catalysed by inositol-hexakisphosphate 5-kinase: IP6K3 (103893636), IP6K1 (103900476), IP6K2 (103903280).
- Phytic acid <=> 5-PP-InsP5. ATP + Phytic acid <=> ADP + 5-PP-InsP5 (R09087, EC 2.7.4.21). Catalysed by inositol-hexakisphosphate 5-kinase: IP6K3, IP6K1, IP6K2.
- 5-PP-InsP5 <=> 1D-myo-Inositol 1,5-bis(diphosphate) 2,3,4,6-tetrakisphosphate. ATP + 5-PP-InsP5 <=> ADP + 1D-myo-Inositol 1,5-bis(diphosphate) 2,3,4,6-tetrakisphosphate (R08964, EC 2.7.4.24). Catalysed by inositol-hexakisphosphate/diphosphoinositol-pentakisphosphate 1-kinase: PPIP5K1, PPIP5K2.
- Calcidiol <=> Secalciferol. Calcidiol + 2 Reduced adrenal ferredoxin + 2 H+ + Oxygen <=> Secalciferol + 2 Oxidized adrenal ferredoxin + H2O (R09516, EC 1.14.15.16). Catalysed by vitamin D3 24-hydroxylase: 103894637.
- Calcitriol <=> Calcitetrol. Calcitriol + 2 Reduced adrenal ferredoxin + 2 H+ + Oxygen <=> Calcitetrol + 2 Oxidized adrenal ferredoxin + H2O (R09515, EC 1.14.15.16). Catalysed by vitamin D3 24-hydroxylase: 103894637.
- 1-Acylglycerol <=> 1-Acyl-sn-glycerol 3-phosphate. ATP + 1-Acylglycerol <=> ADP + 1-Acyl-sn-glycerol 3-phosphate (R02757, EC 2.7.1.94). Catalysed by acylglycerol kinase: AGK (103906489).
- 1-Acylglycerol <=> 1,2-Diacyl-sn-glycerol. Acyl-CoA + 1-Acylglycerol <=> CoA + 1,2-Diacyl-sn-glycerol (R03755, EC 2.3.1.22). Catalysed by 2-acylglycerol O-acyltransferase 2: MOGAT2 (103904620); 2-acylglycerol O-acyltransferase 1: MOGAT1 (103896691).
- 1-Acylglycerol <=> 1,2-Diacyl-sn-glycerol. 2,3-Dehydroacyl-CoA + 1-Acylglycerol <=> CoA + 1,2-Diacyl-sn-glycerol (R03756, EC 2.3.1.22). Catalysed by 2-acylglycerol O-acyltransferase 2: MOGAT2; 2-acylglycerol O-acyltransferase 1: MOGAT1.
- Lactosylceramide <=> Globotriaosylceramide. H2O + Globotriaosylceramide <=> D-Galactose + Lactosylceramide (R05961, EC 3.2.1.22). Catalysed by alpha-galactosidase: GLA.
- Globotriaosylceramide <=> Globoside. H2O + Globoside <=> N-Acetyl-D-galactosamine + Globotriaosylceramide (R05963, EC 3.2.1.52). Catalysed by hexosaminidase: HEXA, HEXB.
- Globoside <=> Galactosylgloboside. UDP-D-galactose + Globoside <=> UDP + Galactosylgloboside (R05964, EC 2.4.1.-). Catalysed by beta-1,3-galactosyltransferase 5: B3GALT5.
- Galactosylgloboside <=> Monosialylgalactosylgloboside. CMP-N-acetylneuraminate + Galactosylgloboside <=> CMP + Monosialylgalactosylgloboside (R05967, EC 2.4.3.2). Catalysed by beta-galactoside alpha-2,3-sialyltransferase (sialyltransferase 4A): ST3GAL1; beta-galactoside alpha-2,3-sialyltransferase (sialyltransferase 4B): ST3GAL2.
- Monosialylgalactosylgloboside <=> V3(NeuAc)2-Gb5Cer. Monosialylgalactosylgloboside + CMP-N-acetylneuraminate <=> V3(NeuAc)2-Gb5Cer + CMP (R13175, EC 2.4.3.8). Catalysed by alpha-N-acetylneuraminate alpha-2,8-sialyltransferase (sialyltransferase 8A): ST8SIA1.
- Globoside <=> IV4-alpha-Gal-Gb4Cer. UDP-D-galactose + Globoside <=> UDP + IV4-alpha-Gal-Gb4Cer (R11376, EC 2.4.1.228). Catalysed by lactosylceramide 4-alpha-galactosyltransferase: 103898746.
- IV4-alpha-Gal-Gb4Cer <=> NORint. UDP-N-acetyl-D-galactosamine + IV4-alpha-Gal-Gb4Cer <=> UDP + NORint (R11379, EC 2.4.1.79). Catalysed by galactosylgalactosylglucosylceramide beta-D-acetylgalactosaminyltransferase: B3GALNT1.
- NORint <=> NOR2 antigen. UDP-D-galactose + NORint <=> UDP + NOR2 antigen (R11377, EC 2.4.1.228). Catalysed by lactosylceramide 4-alpha-galactosyltransferase: 103898746.
- GM1 <=> GD1a. CMP-N-acetylneuraminate + GM1 <=> CMP + GD1a (R05942, EC 2.4.3.2). Catalysed by beta-galactoside alpha-2,3-sialyltransferase (sialyltransferase 4A): ST3GAL1; beta-galactoside alpha-2,3-sialyltransferase (sialyltransferase 4B): ST3GAL2.
- GD1a <=> GT1a. CMP-N-acetylneuraminate + GD1a <=> CMP + GT1a (R05943, EC 2.4.3.-). Catalysed by alpha-N-acetyl-neuraminate alpha-2,8-sialyltransferase (sialyltransferase 8E): ST8SIA5.
- GM2 <=> GM1. GM1 + H2O <=> GM2 + D-Galactose (R06010, EC 3.2.1.23). Catalysed by beta-galactosidase: GLB1.
- GM3 <=> GM2. GM2 + H2O <=> GM3 + N-Acetyl-D-galactosamine (R06004, EC 3.2.1.52). Catalysed by hexosaminidase: HEXA, HEXB.
- GD1b <=> GT1b. CMP-N-acetylneuraminate + GD1b <=> CMP + GT1b (R05949, EC 2.4.3.2). Catalysed by beta-galactoside alpha-2,3-sialyltransferase (sialyltransferase 4A): ST3GAL1; beta-galactoside alpha-2,3-sialyltransferase (sialyltransferase 4B): ST3GAL2.
- GT1b <=> GQ1b. CMP-N-acetylneuraminate + GT1b <=> CMP + GQ1b (R05950, EC 2.4.99.-). Catalysed by alpha-N-acetyl-neuraminate alpha-2,8-sialyltransferase (sialyltransferase 8E): ST8SIA5.
- Choline phosphate <=> Choline. Choline phosphate + H2O <=> Choline + Orthophosphate (R06871, EC 3.1.3.75). Catalysed by phosphoethanolamine/phosphocholine phosphatase: PHOSPHO1 (103905950).
- Phosphatidylethanolamine <=> Phosphatidate. Phosphatidylethanolamine + H2O <=> Ethanolamine + Phosphatidate (R02051, EC 3.1.4.4). Catalysed by phospholipase D1/2: PLD1; phospholipase D3/4: PLD3, PLD4.
- Phosphatidylethanolamine <=> Phosphatidylserine. Phosphatidylethanolamine + L-Serine <=> Phosphatidylserine + Ethanolamine (R07376, EC 2.7.8.29). Catalysed by phosphatidylserine synthase 2: PTDSS2 (103906280).
- CDP-diacylglycerol <=> Phosphatidylglycerophosphate. CDP-diacylglycerol + sn-Glycerol 3-phosphate <=> CMP + Phosphatidylglycerophosphate (R01801, EC 2.7.8.5). Catalysed by CDP-diacylglycerol---glycerol-3-phosphate 3-phosphatidyltransferase: PGS1 (103899048).
- CDP-diacylglycerol + Phosphatidylglycerol <=> Cardiolipin. Phosphatidylglycerol + CDP-diacylglycerol <=> Cardiolipin + CMP (R02030, EC 2.7.8.41). Catalysed by cardiolipin synthase (CMP-forming): CRLS1 (103901673).
- D-Glucose 6-phosphate <=> D-Glucose. ATP + D-Glucose <=> ADP + D-Glucose 6-phosphate (R00299, EC 2.7.1.1, 2.7.1.2). Catalysed by hexokinase: 103894409, HK3, HKDC1, 103908208; glucokinase: GCK.
- D-Glucose 6-phosphate <=> D-Glucose. D-Glucose 6-phosphate + H2O <=> D-Glucose + Orthophosphate (R00303, EC 3.1.3.9). Catalysed by glucose-6-phosphatase: G6PC2, G6PC1.
- D-Glucose 6-phosphate <=> D-Fructose 6-phosphate (R00771, EC 5.3.1.9). Catalysed by glucose-6-phosphate isomerase: GPI.
- D-Glucose 6-phosphate <=> 1D-myo-Inositol 3-phosphate (R07324, EC 5.5.1.4). Catalysed by myo-inositol-1-phosphate synthase: ISYNA1 (103899360).
- D-Ornithine <=> 5-Amino-2-oxopentanoic acid. D-Ornithine + H2O + Oxygen <=> 5-Amino-2-oxopentanoic acid + Ammonia + Hydrogen peroxide (R02457, EC 1.4.3.3). Catalysed by D-amino-acid oxidase: DAO.
- Lactosylceramide <=> Glucosylceramide. Lactosylceramide + H2O <=> Glucosylceramide + D-Galactose (R03355, EC 3.2.1.23). Catalysed by beta-galactosidase: GLB1.
- Asialo-GM1 <=> GM1b. CMP-N-acetylneuraminate + Asialo-GM1 <=> CMP + GM1b (R05957, EC 2.4.3.2). Catalysed by beta-galactoside alpha-2,3-sialyltransferase (sialyltransferase 4A): ST3GAL1; beta-galactoside alpha-2,3-sialyltransferase (sialyltransferase 4B): ST3GAL2.
- GM1b <=> GD1c. CMP-N-acetylneuraminate + GM1b <=> CMP + GD1c (R05958). Catalysed by alpha-N-acetyl-neuraminate alpha-2,8-sialyltransferase (sialyltransferase 8E): ST8SIA5.
- Lactosylceramide <=> Lactosylceramide sulfate. 3'-Phosphoadenylyl sulfate + Lactosylceramide <=> Adenosine 3',5'-bisphosphate + Lactosylceramide sulfate (R12960, EC 2.8.2.11). Catalysed by galactosylceramide sulfotransferase: GAL3ST1.
- Lactosylceramide sulfate <=> Gangliotriaosylceramide-II3 sulfate. Gangliotriaosylceramide-II3 sulfate + H2O <=> Lactosylceramide sulfate + N-Acetyl-D-galactosamine (R12963, EC 3.2.1.52). Catalysed by hexosaminidase: HEXA, HEXB.
- Lactosylceramide <=> Lactosylceramide sulfate. Lactosylceramide sulfate + H2O <=> Lactosylceramide + Sulfate (R12961, EC 3.1.6.8). Catalysed by arylsulfatase A: ARSA.
- Glutathione <=> Cys-Gly. Glutathione + H2O <=> Cys-Gly + L-Glutamate (R00494, EC 3.4.19.13). Catalysed by gamma-glutamyltranspeptidase / glutathione hydrolase: GGT7 (103902232); gamma-glutamyltranspeptidase / glutathione hydrolase / leukotriene-C4 hydrolase: GGT5 (103899497), GGT1 (103899498).
- Cys-Gly <=> Glycine + L-Cysteine. Cys-Gly + H2O <=> L-Cysteine + Glycine (R00899, EC 3.4.11.1, 3.4.11.2). Catalysed by aminopeptidase N: ANPEP (103899896); cytosol aminopeptidase: LAP3 (103898780).
- Glutathione <=> (5-L-Glutamyl)-L-amino acid. Glutathione + L-Amino acid <=> Cys-Gly + (5-L-Glutamyl)-L-amino acid (R01262, EC 2.3.2.2). Catalysed by gamma-glutamyltranspeptidase / glutathione hydrolase: GGT7; gamma-glutamyltranspeptidase / glutathione hydrolase / leukotriene-C4 hydrolase: GGT5, GGT1.
- (5-L-Glutamyl)-L-amino acid <=> 5-Oxoproline. (5-L-Glutamyl)-L-amino acid <=> 5-Oxoproline + L-Amino acid (R03749, EC 4.3.2.9). Catalysed by gamma-glutamylcyclotransferase: GGCT.
- Glutathione <=> R-S-Glutathione. RX + Glutathione <=> Halide + R-S-Glutathione (R03522, EC 2.5.1.18). Catalysed by glutathione S-transferase: MGST1 (103898669), GSTT2B (103899492); prostaglandin-H2 D-isomerase / glutathione transferase: HPGDS (103894200); glutathione S-transferase kappa 1: GSTK1 (103905471); glutathione transferase: LANCL1 (103900411).
- R-S-Glutathione <=> R-S-Cysteinylglycine. R-S-Glutathione + H2O <=> R-S-Cysteinylglycine + L-Glutamate (R03916, EC 2.3.2.2). Catalysed by gamma-glutamyltranspeptidase / glutathione hydrolase: GGT7; gamma-glutamyltranspeptidase / glutathione hydrolase / leukotriene-C4 hydrolase: GGT5, GGT1.
- R-S-Cysteinylglycine <=> S-Substituted L-cysteine. R-S-Cysteinylglycine + H2O <=> S-Substituted L-cysteine + Glycine (R04951, EC 3.4.11.1, 3.4.11.2). Catalysed by aminopeptidase N: ANPEP; cytosol aminopeptidase: LAP3.
- S-Substituted L-cysteine <=> S-Substituted N-acetyl-L-cysteine. Acetyl-CoA + S-Substituted L-cysteine <=> CoA + S-Substituted N-acetyl-L-cysteine (R04950, EC 2.3.1.80). Catalysed by N-acetyltransferase 8: NAT8 (103905799).
- Glutathione disulfide <=> Glutathione. 2 Glutathione + NADP+ <=> Glutathione disulfide + NADPH + H+ (R00115, EC 1.8.1.7). Catalysed by glutathione reductase (NADPH): GSR (103898512).
- Glutathione <=> 5-Oxoproline + Cys-Gly. Glutathione <=> Cys-Gly + 5-Oxoproline (R11861, EC 4.3.2.7). Catalysed by glutathione-specific gamma-glutamylcyclotransferase: CHAC1 (103897552), CHAC2 (103906548).
- Glutathione disulfide <=> Glutathione. Hydrogen peroxide + 2 Glutathione <=> Glutathione disulfide + 2 H2O (R00274, EC 1.11.1.9). Catalysed by glutathione peroxidase: GPX8 (103893403), GPX3 (103904558), GPX7 (103905631), GPX2 (103907361).
- Glutathione disulfide <=> Glutathione. Insulin + 2 Glutathione <=> Reduced insulin + Glutathione disulfide (R02824, EC 1.8.4.2). Catalysed by protein-disulfide reductase (glutathione): TXNDC12 (103905734).
- Glutathione disulfide <=> Glutathione. Lipid hydroperoxide + 2 Glutathione <=> Lipid + Glutathione disulfide + 2 H2O (R03167, EC 1.11.1.12). Catalysed by phospholipid-hydroperoxide glutathione peroxidase: GPX4 (103899414).
- Glutathione disulfide <=> Glutathione. Protein dithiol + Glutathione disulfide <=> Protein disulfide + 2 Glutathione (R03915, EC 1.8.4.2). Catalysed by protein-disulfide reductase (glutathione): TXNDC12.
- Glutathione disulfide <=> Glutathione. 2 Glutathione + ROOH <=> Glutathione disulfide + H2O + ROH (R12578, EC 1.11.1.27). Catalysed by peroxiredoxin 6: PRDX6.
- Lc4Cer <=> 3'-isoLM1. CMP-N-acetylneuraminate + Lc4Cer <=> CMP + 3'-isoLM1 (R06153, EC 2.4.3.6). Catalysed by N-acetyllactosaminide alpha-2,3-sialyltransferase (sialyltransferase 6): ST3GAL3 (103905571); beta-galactoside alpha-2,3-sialyltransferase (sialyltransferase 4C): ST3GAL4 (103893770).
- 3'-isoLM1 <=> Fuc-3'-isoLM1. GDP-L-fucose + 3'-isoLM1 <=> GDP + Fuc-3'-isoLM1 (R06165, EC 2.4.1.65). Catalysed by galactoside 3(4)-fucosyltransferase 3: FUT6 (103900456).
- IV2Fuc-Lc4Cer <=> IV2Fuc,III4Fuc-Lc4Cer. GDP-L-fucose + IV2Fuc-Lc4Cer <=> GDP + IV2Fuc,III4Fuc-Lc4Cer (R06163, EC 2.4.1.65). Catalysed by galactoside 3(4)-fucosyltransferase 3: FUT6.
- IV2Fuc-Lc4Cer <=> Type IB glycolipid. UDP-D-galactose + IV2Fuc-Lc4Cer <=> UDP + Type IB glycolipid (R06168, EC 2.4.1.37). Catalysed by histo-blood group ABO system transferase: 103893960.
- Type IB glycolipid <=> BLeb glycolipid. GDP-L-fucose + Type IB glycolipid <=> GDP + BLeb glycolipid (R06164, EC 2.4.1.65). Catalysed by galactoside 3(4)-fucosyltransferase 3: FUT6.
- Paragloboside <=> nLc5Cer. UDP-N-acetyl-D-glucosamine + Paragloboside <=> UDP + nLc5Cer (R05975, EC 2.4.1.149). Catalysed by N-acetyllactosaminide beta-1,3-N-acetylglucosaminyltransferase: B3GNT2 (103901676); beta-1,3-N-acetylglucosaminyltransferase 3: B3GNT3 (103899393).
- nLc5Cer <=> nLc6Cer. UDP-D-galactose + nLc5Cer <=> UDP + nLc6Cer (R06033, EC 2.4.1.-). Catalysed by beta-1,4-galactosyltransferase 1: B4GALT1; beta-1,4-galactosyltransferase 3: B4GALT3; beta-1,4-galactosyltransferase 4: B4GALT4.
- nLc6Cer <=> (Gal)3 (Glc)1 (GlcNAc)3 (Cer)1. UDP-N-acetyl-D-glucosamine + nLc6Cer <=> UDP + G00077 (R06189, EC 2.4.1.150). Catalysed by N-acetyllactosaminide beta-1,6-N-acetylglucosaminyltransferase: GCNT2 (103894363).
- Type II B antigen <=> III3,IV2Fuca,IV3Gala-nLc4-Cer. Type II B antigen + GDP-L-fucose <=> III3,IV2Fuca,IV3Gala-nLc4-Cer + GDP (R13174, EC 2.4.1.65). Catalysed by galactoside 3(4)-fucosyltransferase 3: FUT6.
- IV2Fuc-nLc4Cer <=> Type II B antigen. UDP-D-galactose + IV2Fuc-nLc4Cer <=> UDP + Type II B antigen (R06029, EC 2.4.1.37). Catalysed by histo-blood group ABO system transferase: 103893960.
- IV2Fuc-nLc4Cer <=> III3,IV2Fuc-nLc4Cer. GDP-L-fucose + IV2Fuc-nLc4Cer <=> GDP + III3,IV2Fuc-nLc4Cer (R06095, EC 2.4.1.152, 2.4.1.65, 2.4.1.-). Catalysed by galactoside 3(4)-fucosyltransferase 3: FUT6; 4-galactosyl-N-acetylglucosaminide 3-alpha-L-fucosyltransferase: FUT9 (103896043); galactoside alpha-1,3-fucosyltransferase 4: FUT4 (103901455).
- Paragloboside <=> III3Fuc-nLc4Cer. GDP-L-fucose + Paragloboside <=> GDP + III3Fuc-nLc4Cer (R06025, EC 2.4.1.152, 2.4.1.65, 2.4.1.-). Catalysed by galactoside 3(4)-fucosyltransferase 3: FUT6; 4-galactosyl-N-acetylglucosaminide 3-alpha-L-fucosyltransferase: FUT9; galactoside alpha-1,3-fucosyltransferase 4: FUT4.
- Paragloboside <=> IV4Gala-nLc4-Cer. UDP-D-galactose + Paragloboside <=> UDP + IV4Gala-nLc4-Cer (R11375, EC 2.4.1.228). Catalysed by lactosylceramide 4-alpha-galactosyltransferase: 103898746.
- Paragloboside <=> PX2. UDP-N-acetyl-D-galactosamine + Paragloboside <=> UDP + PX2 (R11378, EC 2.4.1.79). Catalysed by galactosylgalactosylglucosylceramide beta-D-acetylgalactosaminyltransferase: B3GALNT1.
- Dolichyl diphosphate <=> Dolichyl phosphate. Dolichyl diphosphate + H2O <=> Dolichyl phosphate + Orthophosphate (R01004, EC 3.6.1.43). Catalysed by dolichyldiphosphatase: DOLPP1 (103905295).
- Peptide <=> L-Proline. Peptide + H2O <=> L-Proline + Peptide (R00135, EC 3.4.11.5). Catalysed by cytosol aminopeptidase: LAP3.
- Pyridoxal <=> Pyridoxal phosphate. Pyridoxal phosphate + H2O <=> Pyridoxal + Orthophosphate (R00173, EC 3.1.3.74). Catalysed by pyridoxal phosphate phosphatase PHOSPHO2: PHOSPHO2.
- P1,P3-Bis(5'-adenosyl) triphosphate <=> ADP. P1,P3-Bis(5'-adenosyl) triphosphate + H2O <=> ADP + AMP (R00187, EC 3.6.1.29). Catalysed by bis(5'-adenosyl)-triphosphatase: FHIT (103903233); ectonucleotide pyrophosphatase/phosphodiesterase family member 4: ENPP4 (103906911).
- 4-Hydroxy-2-oxoglutarate <=> Glyoxylate. 4-Hydroxy-2-oxoglutarate <=> Pyruvate + Glyoxylate (R00470, EC 4.1.3.16). Catalysed by 4-hydroxy-2-oxoglutarate aldolase: HOGA1.
- L-Asparagine <=> L-Aspartate. L-Asparagine + H2O <=> L-Aspartate + Ammonia (R00485, EC 3.5.1.1). Catalysed by L-asparaginase / beta-aspartyl-peptidase: ASRGL1 (103896020).
- L-Asparagine <=> L-Aspartate. ATP + L-Aspartate + L-Glutamine + H2O <=> AMP + Diphosphate + L-Asparagine + L-Glutamate (R00578, EC 6.3.5.4). Catalysed by asparagine synthase (glutamine-hydrolysing): ASNS (103904829).
- ITP <=> IDP. ITP + H2O <=> IDP + Orthophosphate (R00719, EC 3.6.1.5). Catalysed by apyrase: ENTPD1, ENTPD8, 103902413, 103902414, ENTPD3.
- IDP <=> IMP. IDP + H2O <=> IMP + Orthophosphate (R00961, EC 3.6.1.5, 3.6.1.6). Catalysed by apyrase: ENTPD1, ENTPD8, 103902413, 103902414, ENTPD3; ectonucleoside triphosphate diphosphohydrolase 5/6: ENTPD6, ENTPD5; soluble calcium-activated nucleotidase 1: CANT1; ectonucleoside triphosphate diphosphohydrolase 4: ENTPD4.
- ITP <=> IMP. ITP + H2O <=> IMP + Diphosphate (R00720, EC 3.6.1.66). Catalysed by XTP/dITP diphosphohydrolase: ITPA.
- ITP <=> IDP. ATP + IDP <=> ADP + ITP (R00722, EC 2.7.4.6). Catalysed by nucleoside-diphosphate kinase: NME6, NME3, 103898273, 103899247, 103899278, NME7; adenylate/nucleoside-diphosphate kinase: AK9.
- Ethanol <=> Acetaldehyde. Ethanol + NADP+ <=> Acetaldehyde + NADPH + H+ (R00746, EC 1.1.1.2). Catalysed by alcohol dehydrogenase (NADP+): AKR1A1.
- Ethanol <=> Acetaldehyde. Ethanol + NAD+ <=> Acetaldehyde + NADH + H+ (R00754, EC 1.1.1.1). Catalysed by S-(hydroxymethyl)glutathione dehydrogenase / alcohol dehydrogenase: 103894207; alcohol dehydrogenase 1/7: 103894208, 103894209.
- D-Sorbitol <=> D-Fructose. D-Sorbitol + NAD+ <=> D-Fructose + NADH + H+ (R00875, EC 1.1.1.14). Catalysed by L-iditol 2-dehydrogenase: SORD.
- P1,P4-Bis(5'-uridyl) tetraphosphate <=> UTP. P1,P4-Bis(5'-uridyl) tetraphosphate + H2O <=> UTP + UMP (R00969, EC 3.6.1.17). Catalysed by bis(5'-nucleosidyl)-tetraphosphatase: NUDT2.
- Dolichyl phosphate D-mannose <=> GDP-mannose + Dolichyl phosphate. GDP-mannose + Dolichyl phosphate <=> GDP + Dolichyl phosphate D-mannose (R01009, EC 2.4.1.83). Catalysed by dolichol-phosphate mannosyltransferase: DPM1 (103894664); dolichol phosphate-mannose biosynthesis regulatory protein: DPM2.
- D-Ribose <=> D-Ribose 5-phosphate. ATP + D-Ribose <=> ADP + D-Ribose 5-phosphate (R01051, EC 2.7.1.15). Catalysed by ribokinase: RBKS (103902653).
- ADP-ribose <=> D-Ribose 5-phosphate. ADP-ribose + H2O <=> AMP + D-Ribose 5-phosphate (R01054, EC 3.6.1.13, 3.6.1.53). Catalysed by manganese-dependent ADP-ribose/CDP-alcohol diphosphatase: ADPRM (103899677); ADP-ribose diphosphatase / 8-oxo-dGDP phosphatase / ADP-D-ribose pyrophosphorylase: NUDT5 (103904125); ADP-ribose diphosphatase: NUDT9 (103899717).
- Histamine <=> L-Histidine. L-Histidine <=> Histamine + CO2 (R01167, EC 4.1.1.22). Catalysed by histidine decarboxylase: HDC (103896636).
- P1,P4-Bis(5'-guanosyl) tetraphosphate <=> GTP. P1,P4-Bis(5'-guanosyl) tetraphosphate + H2O <=> GTP + GMP (R01232, EC 3.6.1.17). Catalysed by bis(5'-nucleosidyl)-tetraphosphatase: NUDT2.
- 2-Oxosuccinamate <=> Oxaloacetate. 2-Oxosuccinamate + H2O <=> Oxaloacetate + Ammonia (R00348, EC 3.5.1.3). Catalysed by omega-amidase: NIT2.
- Acyl-[acyl-carrier protein] <=> trans-2,3-Dehydroacyl-[acyl-carrier protein]. Acyl-[acyl-carrier protein] + NADP+ <=> trans-2,3-Dehydroacyl-[acyl-carrier protein] + NADPH + H+ (R01404, EC 1.3.1.-). Catalysed by fatty acid synthase, animal type: FASN; mitochondrial enoyl-[acyl-carrier protein] reductase / trans-2-enoyl-CoA reductase: MECR.
- D-Xylose <=> Xylitol. Xylitol + NADP+ <=> D-Xylose + NADPH + H+ (R01431, EC 1.1.1.21). Catalysed by aldehyde reductase: 103898658, 103898661, 103898728.
- Cob(I)alamin <=> Cobamide coenzyme. ATP + Cob(I)alamin <=> Triphosphate + Cobamide coenzyme (R01492, EC 2.5.1.17). Catalysed by cob(I)alamin adenosyltransferase: MMAB.
- Deoxycytidine <=> dCMP. dCMP + H2O <=> Deoxycytidine + Orthophosphate (R01664, EC 3.1.3.5, 3.1.3.89). Catalysed by 5'-nucleotidase: 103893232, NT5C2, NT5C, NT5C1A, NT5M, 103906704, 103908352; 5'-deoxynucleotidase: HDDC2; 5'-nucleotidase: NT5E.
- Deoxycytidine <=> dCMP. ATP + Deoxycytidine <=> ADP + dCMP (R01666, EC 2.7.1.74). Catalysed by deoxycitidine/deoxyadenosine/deoxyguanosine kinase: 103904400, DCK.
- Butanoic acid <=> Butanoyl-CoA. ATP + Butanoic acid + CoA <=> AMP + Diphosphate + Butanoyl-CoA (R01176, EC 6.2.1.2). Catalysed by medium-chain acyl-CoA synthetase: 103900843, 103900844, 103900845.
- Pyridoxal <=> 4-Pyridoxate. Pyridoxal + Oxygen + H2O <=> 4-Pyridoxate + Hydrogen peroxide (R01709, EC 1.2.3.1). Catalysed by aldehyde oxidase: 103903466.
- (R)-S-Lactoylglutathione <=> (R)-Lactate. (R)-S-Lactoylglutathione + H2O <=> Glutathione + (R)-Lactate (R01736, EC 3.1.2.6). Catalysed by hydroxyacylglutathione hydrolase: HAGH (103904928).
- D-Sorbitol <=> alpha-D-Glucose. D-Sorbitol + NADP+ <=> alpha-D-Glucose + NADPH + H+ (R01787, EC 1.1.1.21). Catalysed by aldehyde reductase: 103898658, 103898661, 103898728.
- D-Glucosamine <=> D-Glucosamine 6-phosphate. ATP + D-Glucosamine <=> ADP + D-Glucosamine 6-phosphate (R01961, EC 2.7.1.1). Catalysed by hexokinase: 103894409, HK3, HKDC1, 103908208.
- Histamine <=> Imidazole-4-acetaldehyde. Histamine + Oxygen + H2O <=> Imidazole-4-acetaldehyde + Ammonia + Hydrogen peroxide (R02150, EC 1.4.3.22). Catalysed by diamine oxidase: 103896035.
